MetaCyc:trans-lycopene biosynthesis II (oxygenic phototrophs and green sulfur bacteria) in an organism or community that the file does not name
Subsystem of Model Exported from COBRA Toolbox (emilpaulitz/PCM), a genome-scale metabolic model of an organism or community that the file does not name. It holds 3 reactions and 2 genes.

- 7,9,7',9'-tetracis-Lycopene + 8.28144 prot_Q9M9Y8 -> Lycopene in the chloroplast. 7,9,7',9'-tetracis-lycopene cis-trans-isomerase (EC 5.2.1.13), encoded by At1g06820. Rhea 30971, 30972; KEGG R07512; MetaNetX MNXR111133. Imported from aragem model, gpr from Uniprot
- 9,15,9'-tricis-zeta-Carotene + 1.42176 prot_Q9SAC0 -> 9,9'-dicis-zeta-Carotene in the chloroplast. 9,15,9'-tricis-zeta-carotene cis-trans-isomerase (EC 5.2.1.12), encoded by At1g10830. Rhea 30967, 30968; KEGG R09655; MetaNetX MNXR113069.
- 9,9'-dicis-zeta-Carotene + 1.42176 prot_Q9SAC0 -> 9,15,9'-tricis-zeta-Carotene in the chloroplast. 9,15,9'-tricis-zeta-carotene cis-trans-isomerase (reversible) (EC 5.2.1.12), encoded by At1g10830. Rhea 30967, 30968; KEGG R09655; MetaNetX MNXR113069.

Genes: At1g06820, At1g10830